EMBL GEMs Corynebacterium bouchesdurhonense SN14: Galactose metabolism
Organism: Corynebacterium bouchesdurhonense SN14
3 reactions and 1 gene.
The model file names no subsystems; reactions are grouped by the subsystem or pathway that their identifiers have in BiGG, VMH, KEGG or MetaCyc, so a group may be only a fragment of its pathway.

reaction | equation | compartment | EC | gene rule | PMID
GALT: Galactose 1 phosphate uridylyltransferase | Alpha-D-Galactose 1-phosphate + H+ + UTP ⇌ Diphosphate + UDPgalactose | cytosol | 2.7.7.64 | WP_066526651.1 | -
GLCAASE3: Beta-glucuronidase (tryptophanyl) | H2O + Tryptophanyl-beta-D-glucuronide → D-Glucuronate + H+ + L-Tryptophan | cytosol | - | - | -
GLCURT: Glucuronosyltransferase (tryptophanyl) | L-Tryptophan + UDP-D-glucuronate ⇌ UDP + Tryptophanyl-beta-D-glucuronide | cytosol | - | - | -